Base excision repair - Chryseobacterium sp. POL2
KEGG pathway chrp03410
Organism: Chryseobacterium sp. POL2 (Prokaryotes > Bacteria > Bacteroidota > Chryseobacterium)
Genes are placed on KEGG's reference pathway by orthology. The organism may not use every step.
Only part of this genome's gene assignments is listed here.
Class: Genetic Information Processing > Replication and repair

Base excision repair (BER) is the predominant DNA damage repair pathway for the processing of small base lesions, derived from oxidation and alkylation damages. BER is normally defined as DNA repair initiated by lesion-specific DNA glycosylases and completed by either of the two sub-pathways: short-patch BER where only one nucleotide is replaced and long-patch BER where 2-13 nucleotides are replaced. Each sub-pathway of BER relies on the formation of protein complexes that assemble at the site of the DNA lesion and facilitate repair in a coordinated fashion. This process of complex formation appears to provide an increase in specificity and efficiency to the BER pathway, thereby facilitating the maintenance of genome integrity by preventing the accumulation of highly toxic repair intermediates.

Genes
xth (G6R40_07125): exodeoxyribonuclease III [K01142; EC 3.1.11.2]
ligA (G6R40_00775): DNA ligase (NAD+) [K01972; EC 6.5.1.2]
polA (G6R40_04145): DNA polymerase I [K02335; EC 2.7.7.7]
mutY (G6R40_07105): A/G-specific adenine glycosylase [K03575; EC 3.2.2.31]
recJ (G6R40_11315): single-stranded-DNA-specific exonuclease [K07462; EC 3.1.-.-]
nth (G6R40_09520): endonuclease III [K10773; EC 3.2.2.-, 4.2.99.18]
